AGORA2 Acinetobacter haemolyticus TG19599: Phenylalanine metabolism
Organism: Acinetobacter haemolyticus TG19599
17 reactions and 26 genes.

- D-Erythrose 4-phosphate + H2O + Phosphoenolpyruvate -> 2-Dehydro-3-deoxy-D-arabino-heptonate 7-phosphate + phosphate in the cytosol. 3-deoxy-D-arabino-heptulosonate 7-phosphate synthetase (EC 4.1.2.15), encoded by (B793_RS0115885 or B793_RS0102935) and unknown genes. MetaNetX MNXR1486.
- 2-Dehydro-3-deoxy-D-arabino-heptonate 7-phosphate -> 3-Dehydroquinate + phosphate in the cytosol. 3-dehydroquinate synthase (EC 4.2.3.4), encoded by B793_RS0110450 or WP_005087027.1. MetaNetX MNXR1594.
- 3-Dehydroquinate -> 3-Dehydroshikimate + H2O in the cytosol. 3-dehydroquinate dehydratase, irreversible (EC 4.2.1.10), encoded by B793_RS0114955 or aroQ. MetaNetX MNXR55233.
- 3-Dehydroshikimate -> Protocatechuate + H2O in the cytosol. 3-Dehydroshikimate hydro-lyase (EC 4.2.1.118), encoded by B793_RS0106650 or WP_005082528.1. MetaNetX MNXR68718.
- 3-Dehydroshikimate + H+ + NADPH <-> NADP+ + Shikimate in the cytosol. shikimate dehydrogenase (EC 1.1.1.25), encoded by B793_RS0100360 or WP_005086890.1. MetaNetX MNXR55917.
- ATP + Shikimate -> ADP + H+ + Shikimate 5-phosphate in the cytosol. shikimate kinase (EC 2.7.1.71), encoded by B793_RS0110455 or aroK. MetaNetX MNXR4842.
- Phosphoenolpyruvate + Shikimate 5-phosphate <-> 5-O-(1-Carboxyvinyl)-3-phosphoshikimate + phosphate in the cytosol. 3-phosphoshikimate 1-carboxyvinyltransferase (EC 2.5.1.19), encoded by B793_RS0102350. MetaNetX MNXR4464.
- 5-O-(1-Carboxyvinyl)-3-phosphoshikimate -> chorismate + phosphate in the cytosol. chorismate synthase (EC 4.2.3.5), encoded by WP_005080790.1 or B793_RS0115760. MetaNetX MNXR1160.
- chorismate -> Prephenate in the cytosol. chorismate mutase (EC 5.4.99.5), encoded by WP_005081048.1. MetaNetX MNXR1159.
- L-Arogenate + Oxaloacetate <-> L-aspartate + Prephenate in the cytosol. L-arogenate:2-oxoglutarate aminotransferase (EC 2.6.1.57), encoded by B793_RS0107605 or B793_RS0111035. MetaNetX MNXR8691.
- H+ + Prephenate -> CO2 + H2O + keto-phenylpyruvate in the cytosol. prephenate dehydratase (EC 4.2.1.51), encoded by B793_RS0102355. MetaNetX MNXR4404.
- 2-Oxoglutarate + L-phenylalanine <-> L-glutamate + keto-phenylpyruvate in the cytosol. Phenylalanine Transaminase (EC 2.6.1.1, 2.6.1.42, 2.6.1.5, 2.6.1.57, 2.6.1.58, 2.6.1.9), encoded by B793_RS0107605 or (unknown gene and B793_RS0103190). Rhea 25155; KEGG R00694; MetaNetX MNXR102631.
- H+ + keto-phenylpyruvate -> CO2 + phenylacetaldehyde in the cytosol. Phenylpyruvate decarboxylase, encoded by WP_005083182.1.
- trans-4-coumarate + H+ <-> 4-Vinylphenol + CO2 in the cytosol. phenylacrylic acid decarboxylase, encoded by WP_005083182.1.
- H+ + L-phenylalanine -> CO2 + 2-phenylethanamine in the cytosol. L-Phenylalanine Carboxy-Lyase (EC 4.1.1.28, 4.1.1.53), encoded by WP_005087393.1 or B793_RS0115665. Rhea 19720; KEGG R00699; MetaNetX MNXR102650.
- L-phenylalanine <-> trans-Cinnamate + Ammonium in the cytosol. L-Phenylalanine ammonia-lyase, encoded by B793_RS0106320 or WP_005082568.1.
- Pyrroloquinoline-quinone + Quinate -> 3-Dehydroquinate + Reduced pyrroloquinoline-quinone in the cytosol. Quinate:pyrroloquinoline-quinone 5-oxidoreductase (EC 1.1.99.25), encoded by B793_RS0106660. MetaNetX MNXR84091.